Cardiolipin Biosynthesis CL(11:0/12:0/24:0/a-25:0) (SMP0257611)

Organism: Mus musculus
Category: Metabolite Pathway / Metabolic

Summary:
Cardiolipin (CL) is an important component of the inner mitochondrial membrane where it constitutes about 20% of the total lipid composition. It is essential for the optimal function of numerous enzymes that are involved in mitochondrial energy metabolism (Wikipedia). Cardiolipin biosynthesis occurs mainly in the mitochondria, but there also exists an alternative synthesis route for CDP-diacylglycerol that takes place in the endoplasmic reticulum. This second route may supplement this pathway. All membrane-localized enzymes are coloured dark green in the image. First, dihydroxyacetone phosphate (or glycerone phosphate) from glycolysis is used by the cytosolic enzyme glycerol-3-phosphate dehydrogenase [NAD(+)] to synthesize sn-glycerol 3-phosphate. Second, the mitochondrial outer membrane enzyme glycerol-3-phosphate acyltransferase esterifies an acyl-group to the sn-1 position of sn-glycerol 3-phosphate to form 1-acyl-sn-glycerol 3-phosphate (lysophosphatidic acid or LPA). Third, the enzyme 1-acyl-sn-glycerol-3-phosphate acyltransferase converts LPA into phosphatidic acid (PA or 1,2-diacyl-sn-glycerol 3-phosphate) by esterifying an acyl-group to the sn-2 position of the glycerol backbone. PA is then transferred to the inner mitochondrial membrane to continue cardiolipin synthesis. Fourth, magnesium-dependent phosphatidate cytidylyltransferase catalyzes the conversion of PA into CDP-diacylglycerol. Fifth, CDP-diacylglycerol--glycerol-3-phosphate 3-phosphatidyltransferase synthesizes phosphatidylglycerophosphate (PGP). Sixth, phosphatidylglycerophosphatase and protein-tyrosine phosphatase dephosphorylates PGP to form phosphatidylglycerol (PG). Last, cardiolipin synthase catalyzes the synthesis of cardiolipin by transferring a phosphatidyl group from a second CDP-diacylglycerol to PG. It requires a divalent metal cation cofactor.

References:
PMID 3027100, PMID 3755721, PMID 3015943, PMID 1721057, PMID 16682971, PMID 16141072